Arginine and proline metabolism in Escherichia coli (genome 562.10888)
Subsystem of BiGGr 562_10888, a genome-scale metabolic model of Escherichia coli (genome 562.10888). It holds 38 reactions and 39 genes.
The model file names no subsystems; reactions are grouped by the subsystem or pathway that their identifiers have in BiGG, VMH, KEGG or MetaCyc, so a group may be only a fragment of its pathway.

- N(2)-acetyl-L-ornithine + H2O => acetate + L-ornithinium(1+) in the cytosol. acetylornithine deacetylase (EC 3.5.1.14, 3.5.1.16), encoded by OOACHKCM_03953. Rhea 15941.
- carbamoyl phosphate(2-) + L-ornithinium(1+) <=> L-citrulline + hydron + phosphate in the cytosol. ornithine carbamoyltransferase, encoded by OOACHKCM_04259 or OOACHKCM_04259. Rhea 19513.
- L-aspartate(1-) + ATP(4-) + L-citrulline => adenosine 5'-monophosphate(2-) + (N(omega)-L-arginino)succinate(1-) + hydron + diphosphate(3-) in the cytosol. argininosuccinate synthase (EC 6.3.4.5), encoded by OOACHKCM_03108. Rhea 10932.
- (N(omega)-L-arginino)succinate(1-) <=> L-argininium(1+) + fumarate(2-) in the cytosol. argininosuccinate lyase (EC 4.3.2.1), encoded by OOACHKCM_03956. Rhea 24020.
- L-argininium(1+) + hydron => agmatinium(2+) + CO2 in the cytosol. arginine decarboxylase (EC 4.1.1.19), encoded by OOACHKCM_04123. Rhea 17641.
- agmatinium(2+) + H2O => 1,4-butanediammonium + carbamimidic acid in the cytosol. agmatinase (EC 3.5.3.11), encoded by OOACHKCM_02864. Rhea 13929.
- 2-oxoglutarate(2-) + 1,4-butanediammonium => 4-ammoniobutanal + L-glutamate(1-) in the cytosol. Putrescine Transaminase (EC 2.6.1.29, 2.6.1.82), encoded by OOACHKCM_03009. Rhea 23816.
- 4-ammoniobutanal + H2O + NAD(1-) => gamma-aminobutyric acid + 2 hydron + NADH(2-) in the cytosol. Aminobutyraldehyde dehydrogenase (EC 1.2.1.-, 1.2.1.19, 1.2.1.3), encoded by OOACHKCM_01275. Rhea 19105.
- gamma-aminobutyric acid + 2-oxoglutarate(2-) => L-glutamate(1-) + 4-oxobutanoate in the cytosol. 4-aminobutyrate transaminase (EC 2.6.1.19), encoded by OOACHKCM_02533 or OOACHKCM_01168. Rhea 23352.
- N(2)-acetyl-L-ornithine + 2-oxoglutarate(2-) <=> 2-acetamido-5-oxopentanoate + L-glutamate(1-) in the cytosol. acetylornithine transaminase (EC 2.6.1.11), encoded by OOACHKCM_01601 or OOACHKCM_03272 or OOACHKCM_02533 or OOACHKCM_01168. Rhea 18049.
- 2-acetamido-5-oxopentanoate + NADP(3-) + phosphate <=> N-acetyl-L-gamma-glutamyl phosphate(3-) + hydron + NADPH(4-) in the cytosol. N-acetyl-g-glutamyl-phosphate reductase (EC 1.2.1.38), encoded by OOACHKCM_03954. Rhea 21588.
- L-gamma-glutamyl phosphate(2-) + hydron + NADPH(4-) => L-glutamic 5-semialdehyde zwitterion + NADP(3-) + phosphate in the cytosol. glutamate-5-semialdehyde dehydrogenase (EC 1.2.1.41), encoded by OOACHKCM_00063. Rhea 19541.
- L-glutamic 5-semialdehyde zwitterion => (S)-1-pyrroline-5-carboxylate + H2O + hydron in the cytosol. L-glutamate 5-semialdehyde dehydratase (spontaneous), spontaneous (no gene). Rhea 28234.
- (S)-S-adenosyl-L-methionine + hydron => S-adenosylmethioninaminium + CO2 in the cytosol. adenosylmethionine decarboxylase (EC 4.1.1.50), encoded by OOACHKCM_04536.
- S-adenosylmethioninaminium + 1,4-butanediammonium => 5'-S-methyl-5'-thioadenosine + hydron + spermidine(3+) in the cytosol. spermidine synthase (EC 2.5.1.16), encoded by OOACHKCM_04537. Rhea 12721.
- 5'-S-methyl-5'-thioadenosine + H2O => S-methyl-5-thio-D-ribofuranose + adenine in the cytosol. methylthioadenosine nucleosidase (EC 3.2.2.16, 3.2.2.9), encoded by OOACHKCM_04575. Rhea 13617.
- (S)-1-pyrroline-5-carboxylate + 2 hydron + NADPH(4-) => NADP(3-) + L-proline in the cytosol. pyrroline-5-carboxylate reductase (EC 1.5.1.2), encoded by OOACHKCM_00205. Rhea 14109.
- H2O + NADP(3-) + 4-oxobutanoate => 2 hydron + NADPH(4-) + succinate(2-) in the cytosol. succinate-semialdehyde dehydrogenase (NADP) (EC 1.2.1.16, 1.2.1.79), encoded by OOACHKCM_01355 or OOACHKCM_02532. Rhea 13213.
- 2 H2O + 2 hydron + N(2)-(3-carboxylatopropionyl)-L-arginine(1-) => CO2 + 2 ammonium + N(2)-succinyl-L-ornithinate(1-) in the cytosol. Succinylarginine dihydrolase (EC 3.5.3.23), encoded by OOACHKCM_01598. Rhea 19533.
- 2-oxoglutarate(2-) + N(2)-succinyl-L-ornithinate(1-) => L-glutamate(1-) + N-succinyl-L-glutamic 5-semialdehyde(2-) in the cytosol. Succinylornithine transaminase (EC 2.6.1.81), encoded by OOACHKCM_01601. Rhea 16953.
- ATP(4-) + L-glutamate(1-) => ADP(3-) + L-gamma-glutamyl phosphate(2-) in the cytosol. glutamate 5-kinase (EC 2.7.2.11), encoded by OOACHKCM_00062. Rhea 14877.
- acetyl-CoA(4-) + L-glutamate(1-) => N-acetyl-L-glutamate(2-) + coenzyme A(4-) + hydron in the cytosol. N-acetylglutamate synthase (EC 2.3.1.1), encoded by OOACHKCM_02721. Rhea 24292.
- N-acetyl-L-glutamate(2-) + ATP(4-) => N-acetyl-L-gamma-glutamyl phosphate(3-) + ADP(3-) in the cytosol. acetylglutamate kinase (EC 2.7.2.8), encoded by OOACHKCM_03955. Rhea 14629.
- hydron + L-ornithinium(1+) => CO2 + 1,4-butanediammonium in the cytosol. Ornithine Decarboxylase (EC 4.1.1.17), encoded by OOACHKCM_02891 or OOACHKCM_00485. Rhea 22964.
- H2O + NAD(1-) + N-succinyl-L-glutamic 5-semialdehyde(2-) => 2 hydron + NADH(2-) + N-(3-carboxylatopropanoyl)-L-glutamate(3-) in the cytosol. Succinylglutamic semialdehyde dehydrogenase (EC 1.2.1.71), encoded by OOACHKCM_01599. Rhea 10812.
- H2O + N-(3-carboxylatopropanoyl)-L-glutamate(3-) => L-glutamate(1-) + succinate(2-) in the cytosol. Succinylglutamate desuccinylase (EC 3.5.1.96), encoded by OOACHKCM_01597. Rhea 15169.
- L-proline + ubiquinone-8 => (S)-1-pyrroline-5-carboxylate + hydron + ubiquinol-8 in the cytosol. Proline dehydrogenase (q8), encoded by OOACHKCM_00849.
- (S)-1-pyrroline-5-carboxylate + 2 H2O + NAD(1-) => L-glutamate(1-) + hydron + NADH(2-) in the cytosol. 1-pyrroline-5-carboxylate dehydrogenase (EC 1.2.1.88, 1.5.1.12), encoded by OOACHKCM_00849. Rhea 16417.
- ATP(4-) + glutathionate(1-) + spermidine(3+) => ADP(3-) + glutathionylspermidinium(2+) + hydron + phosphate in the cytosol. Glutathionylspermidine synthetase (EC 6.3.1.8, 6.3.1.9), encoded by OOACHKCM_02930. Rhea 21272.
- glutathionylspermidinium(2+) + H2O => glutathionate(1-) + spermidine(3+) in the cytosol. Glutathionylspermidine amidase (EC 3.5.1.-, 3.5.1.78), encoded by OOACHKCM_02930. Rhea 17173.
- acetyl-CoA(4-) + spermidine(3+) => N(1)-acetylspermidinium(2+) + coenzyme A(4-) + hydron in the cytosol. Spermidine acetyltransferase (EC 2.3.1.57), encoded by OOACHKCM_01432. Rhea 28150.
- acetyl-CoA(4-) + spermidine(3+) => coenzyme A(4-) + hydron + N(8)-acetylspermidinium(2+) in the cytosol. Spermidine acetyltransferase (N8) (EC 2.3.1.57, 2.6.1.29), encoded by OOACHKCM_01432. Rhea 28270.
- cadaverine(2+) + S-adenosylmethioninaminium => 5'-S-methyl-5'-thioadenosine + hydron + aminopropylcadaverine(3+) in the cytosol. aminopropylcadaverine synthase (EC 2.5.1, 2.5.1.16), encoded by OOACHKCM_04537. Rhea 33387.
- H2O + NAD(1-) + 4-oxobutanoate => 2 hydron + NADH(2-) + succinate(2-) in the cytosol. succinate-semialdehyde dehydrogenase (NAD) (EC 1.2.1.16, 1.2.1.24), encoded by OOACHKCM_01355. Rhea 13217.
- L-argininium(1+) + succinyl-CoA(5-) => coenzyme A(4-) + hydron + N(2)-(3-carboxylatopropionyl)-L-arginine(1-) in the cytosol. Arginine succinyltransferase (EC 2.3.1.109), encoded by OOACHKCM_01600. Rhea 15185.
- 2 ATP(4-) + L-glutamine + H2O + hydrogencarbonate => 2 ADP(3-) + carbamoyl phosphate(2-) + L-glutamate(1-) + 2 hydron + phosphate in the cytosol. carbamoyl-phosphate synthase (glutamine-hydrolysing) (EC 6.3.5.5), encoded by OOACHKCM_04450 and OOACHKCM_04451. Rhea 18633.
- L-argininium(1+) + hydron => agmatinium(2+) + CO2 in the periplasm. arginine decarboxylase (EC 4.1.1.19), encoded by OOACHKCM_02866. Rhea 17641.
- H2O + L-prolinylglycine zwitterion => glycine + L-proline in the cytosol. aminopeptidase (pro-gly), encoded by OOACHKCM_02375 or OOACHKCM_00767 or OOACHKCM_04265 or OOACHKCM_00057. Rhea 28799.